One subsystem of GCA_001077535.2 (dienerlab/2026_strain_course), a genome-scale metabolic model of an organism or community that the file does not name: 3 reactions and 2 genes.

1. Allantoin amidohydrolase, EC 3.5.2.5
   H2O + Allantoin → Allantoate  (cytosol)
   Genes: CP011968_1_2022 or CP011968_1_3103

2. Allantoin amidohydrolase, EC 3.5.2.5
   H2O + (R)-Allantoin → Allantoate  (cytosol)
   Genes: CP011968_1_2022 or CP011968_1_3103

3. (S)(+)-Allantoin amidohydrolase, EC 3.5.2.5
   H2O + (S)-(+)-allantoin → Allantoate  (cytosol)
   Genes: CP011968_1_2022 or CP011968_1_3103

Subsystem: allantoin degradation to ureidoglycolate II (ammonia producing)